Path2Models BMID000000141507: Lysine biosynthesis
Organism: Sulfolobus islandicus (strain M.16.4 / Kamchatka #3)
13 reactions and 26 genes.
The model assigns no subsystems; reactions are grouped by the KEGG pathway of their KEGG reaction, so a group may be only a fragment of its pathway. Arrows are two-way because the pipeline did not curate directions.

- ATP + L-aspartate(1-) <=> 4-phosphonato-L-aspartic acid(2-) + ADP in the intracellular. ATP:L-aspartate 4-phosphotransferase (EC 2.7.2.4), encoded by M164_RS06530 or MetaCyc_GI01_2139_MONOMER or MetaCyc_GI01_1355_MONOMER. KEGG R00480.
- H(+) + 4-phosphonato-L-aspartic acid(2-) + NADPH <=> L-aspartate 4-semialdehyde + NADP(+) + phosphate in the intracellular. L-Aspartate-4-semialdehyde:NADP+ oxidoreductase (phosphorylating) (EC 1.2.1.11), encoded by asd or MetaCyc_GI01_1356_MONOMER or MetaCyc_GI01_2868_MONOMER. KEGG R02291.
- H(+) + NADH(2-) + L-aspartate 4-semialdehyde <=> L-homoserine zwitterion + NAD(+) in the intracellular. L-Homoserine:NAD+ oxidoreductase (EC 1.1.1.3), encoded by M164_RS07320. KEGG R01773.
- H(+) + L-aspartate 4-semialdehyde + NADPH <=> L-homoserine zwitterion + NADP(+) in the intracellular. L-homoserine:NADP+ oxidoreductase (EC 1.1.1.3), encoded by M164_RS07320 or MetaCyc_GI01_1519_MONOMER. KEGG R01775.
- H(+) + LysW-gamma-L-alpha-aminoadipyl 6-phosphate + NADPH <=> 2 H(+) + LysW-gamma-L-alpha-aminoadipate 6-semialdehyde + NADP(+) + phosphate in the intracellular. LysW-gamma-L-alpha-aminoadipate 6-semialdehyde:NADP+ 6-oxidoreductase (phosphorylating) (EC 1.2.1.-), encoded by argC. KEGG R09777.
- H(+) + LysW-gamma-L-lysine + 2-oxoglutarate <=> LysW-gamma-L-alpha-aminoadipate 6-semialdehyde + L-glutamate in the intracellular. LysW-gamma-L-lysine:2-oxoglutarate 6-aminotransferase (EC 2.6.1.-), encoded by lysJ. KEGG R09778.
- 2-oxoglutarate + L-2-aminoadipate <=> 2-oxoadipate(2-) + L-glutamate in the intracellular. L-2-aminoadipate:2-oxoglutarate aminotransferase (EC 2.6.1.39), encoded by M164_RS10160. KEGG R01939.
- pyruvate + L-aspartate 4-semialdehyde <=> H(+) + H2O + (4S)-4-hydroxy-2,3,4,5-tetrahydro-(2S)-dipicolinate in the intracellular. L-aspartate-4-semialdehyde hydro-lyase [adding pyruvate and cyclizing; (2S,4S)-4-hydroxy-2,3,4,5-tetrahydrodipicolinate-forming] (EC 4.3.3.-, 4.3.3.7), encoded by M164_RS00415 or M164_RS11485 or M164_RS11640 or MetaCyc_GI01_84_MONOMER or MetaCyc_GI01_2248_MONOMER or MetaCyc_GI01_2376_MONOMER or MetaCyc_GI01_2407_MONOMER. KEGG R10147.
- H(+) + LysW-gamma-L-lysine + H2O <=> alpha-Aminoadipate carrier protein LysW + L-lysinium(1+) in the intracellular. LysW-gamma-L-lysine carboxypeptidase, encoded by M164_RS09935. KEGG R09779.
- alpha-Aminoadipate carrier protein LysW + L-2-aminoadipate + ATP <=> LysW-gamma-L-alpha-aminoadipate + ADP + phosphate in the intracellular. LysW:L-2-aminoadipate ligase (ADP-forming) (EC 6.3.2.-), encoded by lysX or lysX. KEGG R09775.
- H(+) + LysW-gamma-L-alpha-aminoadipate + ATP <=> LysW-gamma-L-alpha-aminoadipyl 6-phosphate + ADP in the intracellular. ATP:LysW-gamma-L-alpha-aminoadipate 6-phosphotransferase (EC 2.7.2.-), encoded by M164_RS09960. KEGG R09776.
- succinate(2-) + (2S,6S)-2,6-diaminopimelic acid dizwitterion <=> N-(3-carboxylatopropionyl)-LL-2,6-diaminopimelate(2-) + H2O in the intracellular. N-Succinyl-LL-2,6-diaminoheptanedioate amidohydrolase (EC 3.5.1.18), encoded by M164_RS02965 or M164_RS05905 or MetaCyc_GI01_616_MONOMER or MetaCyc_GI01_1226_MONOMER. KEGG R02734.
- H2O + but-1-ene-1,2,4-tricarboxylate <=> (2R)-homocitrate in the intracellular. 2-Hydroxybutane-1,2,4-tricarboxylate hydro-lyase (EC 4.2.1.114, 4.2.1.36, 4.2.1.79), encoded by acnA. KEGG R03444.